# Degradation of aromatic compounds - Bombus terrestris (buff-tailed bumblebee)
KEGG pathway bter01220
Organism: Bombus terrestris (buff-tailed bumblebee) (Eukaryotes > Animals > Insects > Hymenoptera)
The steps and any description are KEGG's general ones. This genome's genes are matched to them by orthology.
Class: Pathway map

Microorganisms are known to be capable of degrading diverse chemical substances including man-made chemicals in the environment that are mostly aromatic compounds. This diagram illustrates combination patterns of reaction modules for biodegradation of aromatic compounds, consisting of three main types of ring dihydroxylation modules, followed by meta- or ortho-cleavage modules, together with an optional preprocessing module for converting methyl group to carboxyl group on the aromatic ring.

Reactions
* epsilon-Caprolactone => 6-Hydroxyhexanoic acid. epsilon-Caprolactone + H2O <=> 6-Hydroxyhexanoic acid (R03751, EC 3.1.1.17). Catalysed by gluconolactonase: 100644382, 100644503.
* 6-Hydroxyhexanoic acid => Adipate semialdehyde. 6-Hydroxyhexanoic acid + NADP+ <=> Adipate semialdehyde + NADPH + H+ (R05231, EC 1.1.1.2). Catalysed by alcohol dehydrogenase (NADP+): 100650978, 100651197.
* 1-Hydroxymethylnaphthalene => 1-Naphthaldehyde. 1-Hydroxymethylnaphthalene + NAD+ <=> 1-Naphthaldehyde + NADH + H+ (R06917, EC 1.1.1.1). Catalysed by S-(hydroxymethyl)glutathione dehydrogenase / alcohol dehydrogenase: Fdh (100643155).
* (2-Naphthyl)methanol => 2-Naphthaldehyde. (2-Naphthyl)methanol + NAD+ <=> 2-Naphthaldehyde + NADH + H+ (R06927, EC 1.1.1.1). Catalysed by S-(hydroxymethyl)glutathione dehydrogenase / alcohol dehydrogenase: Fdh.
